# Biosynthesis of cofactors - Providencia heimbachae (part 1 of 2)
KEGG pathway phei01240
Organism: Providencia heimbachae (Prokaryotes > Bacteria > Enterobacteria > Providencia)
Projected from a reference pathway through KEGG orthologs, so not all of it need apply to this organism.
Class: Pathway map

## Heme biosynthesis, plants and bacteria, glutamate => heme (module M00121, complete in this genome)
(1) L-Glutamate => L-Glutamyl-tRNA(Glu). tRNA(Glu) + L-Glutamate + ATP <=> L-Glutamyl-tRNA(Glu) + Diphosphate + AMP (R05578, EC 6.1.1.17). Catalysed by glutamyl-tRNA synthetase: gltX (NCTC12003_01484).
(2) L-Glutamyl-tRNA(Glu) => (S)-4-Amino-5-oxopentanoate. L-Glutamyl-tRNA(Glu) + NADPH + H+ <=> (S)-4-Amino-5-oxopentanoate + tRNA(Glu) + NADP+ (R04109, EC 1.2.1.70). Catalysed by glutamyl-tRNA reductase: hemA (NCTC12003_02216).
(3) (S)-4-Amino-5-oxopentanoate => 5-Aminolevulinate. 5-Aminolevulinate <=> (S)-4-Amino-5-oxopentanoate (R02272, EC 5.4.3.8). Catalysed by glutamate-1-semialdehyde 2,1-aminomutase: hemL (NCTC12003_01044).
(4) 5-Aminolevulinate => Porphobilinogen. 2 5-Aminolevulinate <=> Porphobilinogen + 2 H2O (R00036, EC 4.2.1.24). Catalysed by porphobilinogen synthase: hemB (NCTC12003_01938).
(5) Porphobilinogen => Hydroxymethylbilane. 4 Porphobilinogen + H2O <=> Hydroxymethylbilane + 4 Ammonia (R00084, EC 2.5.1.61). Catalysed by hydroxymethylbilane synthase: hemC (NCTC12003_03716).
(6) Hydroxymethylbilane => Uroporphyrinogen III. Hydroxymethylbilane <=> Uroporphyrinogen III + H2O (R03165, EC 4.2.1.75). Catalysed by uroporphyrinogen-III synthase: NCTC12003_03717.
(7) Uroporphyrinogen III => Coproporphyrinogen III. Uroporphyrinogen III <=> Coproporphyrinogen III + 4 CO2 (R03197, EC 4.1.1.37). Catalysed by uroporphyrinogen decarboxylase: hemE (NCTC12003_00413).
(8) Coproporphyrinogen III => Protoporphyrinogen IX. Coproporphyrinogen III + Oxygen <=> Protoporphyrinogen IX + 2 CO2 + 2 H2O (R03220, EC 1.3.3.3). Catalysed by coproporphyrinogen III oxidase: hemF (NCTC12003_01461). Alternatively: Coproporphyrinogen III + 2 S-Adenosyl-L-methionine <=> Protoporphyrinogen IX + 2 CO2 + 2 L-Methionine + 2 5'-Deoxyadenosine (R06895, EC 1.3.98.3). Catalysed by oxygen-independent coproporphyrinogen III oxidase: hemN_2 (NCTC12003_00291).
(9) Protoporphyrinogen IX => Protoporphyrin. Protoporphyrinogen IX + 3 Quinone <=> Protoporphyrin + 3 Hydroquinone (R09489, EC 1.3.5.3). Catalysed by menaquinone-dependent protoporphyrinogen oxidase: hemG (NCTC12003_00595).
(10) Protoporphyrin => Heme. Protoporphyrin + Fe2+ <=> Heme + 2 H+ (R00310, EC 4.98.1.1). Catalysed by protoporphyrin/coproporphyrin ferrochelatase: hemH (NCTC12003_01070).

## Riboflavin biosynthesis, plants and bacteria, GTP => riboflavin/FMN/FAD (module M00125, complete in this genome)
(1) GTP => 2,5-Diamino-6-(5-phospho-D-ribosylamino)pyrimidin-4(3H)-one. GTP + 4 H2O <=> Formate + 2,5-Diamino-6-(5-phospho-D-ribosylamino)pyrimidin-4(3H)-one + 2 Orthophosphate (R00425, EC 3.5.4.25). Catalysed by GTP cyclohydrolase II: ribA (NCTC12003_01939).
(2) 2,5-Diamino-6-(5-phospho-D-ribosylamino)pyrimidin-4(3H)-one => 5-Amino-6-(5'-phosphoribosylamino)uracil. 2,5-Diamino-6-(5-phospho-D-ribosylamino)pyrimidin-4(3H)-one + H2O <=> 5-Amino-6-(5'-phosphoribosylamino)uracil + Ammonia (R03459, EC 3.5.4.26). Catalysed by diaminohydroxyphosphoribosylaminopyrimidine deaminase / 5-amino-6-(5-phosphoribosylamino)uracil reductase: ribD (NCTC12003_00727).
(3) 5-Amino-6-(5'-phosphoribosylamino)uracil => 5-Amino-6-(5'-phospho-D-ribitylamino)uracil. 5-Amino-6-(5'-phospho-D-ribitylamino)uracil + NADP+ <=> 5-Amino-6-(5'-phosphoribosylamino)uracil + NADPH + H+ (R03458, EC 1.1.1.193). Catalysed by diaminohydroxyphosphoribosylaminopyrimidine deaminase / 5-amino-6-(5-phosphoribosylamino)uracil reductase: ribD.
(4) 5-Amino-6-(5'-phospho-D-ribitylamino)uracil => 5-Amino-6-(1-D-ribitylamino)uracil. 5-Amino-6-(5'-phospho-D-ribitylamino)uracil + H2O <=> 5-Amino-6-(1-D-ribitylamino)uracil + Orthophosphate (R07280, EC 3.1.3.104). Catalysed by FMN hydrolase / 5-amino-6-(5-phospho-D-ribitylamino)uracil phosphatase: NCTC12003_03709.
(5) New starting compound: D-Ribulose 5-phosphate => L-3,4-Dihydroxybutan-2-one 4-phosphate. D-Ribulose 5-phosphate <=> L-3,4-Dihydroxybutan-2-one 4-phosphate + Formate (R07281, EC 4.1.99.12). Catalysed by 3,4-dihydroxy 2-butanone 4-phosphate synthase: ribB (NCTC12003_03124).
(6) 5-Amino-6-(1-D-ribitylamino)uracil + L-3,4-Dihydroxybutan-2-one 4-phosphate => 6,7-Dimethyl-8-(D-ribityl)lumazine. 5-Amino-6-(1-D-ribitylamino)uracil + L-3,4-Dihydroxybutan-2-one 4-phosphate <=> 6,7-Dimethyl-8-(D-ribityl)lumazine + 2 H2O + Orthophosphate (R04457, EC 2.5.1.78). Catalysed by 6,7-dimethyl-8-ribityllumazine synthase: ribH (NCTC12003_00728).
(7) 6,7-Dimethyl-8-(D-ribityl)lumazine => Riboflavin. 2 6,7-Dimethyl-8-(D-ribityl)lumazine <=> Riboflavin + 5-Amino-6-(1-D-ribitylamino)uracil (R00066, EC 2.5.1.9). Catalysed by riboflavin synthase: ribE (NCTC12003_02301).
(8) Riboflavin => FMN. ATP + Riboflavin <=> ADP + FMN (R00549, EC 2.7.1.26). Catalysed by riboflavin kinase / FMN adenylyltransferase: ribF (NCTC12003_00689).
(9) FMN => FAD. ATP + FMN <=> Diphosphate + FAD (R00161, EC 2.7.7.2). Catalysed by riboflavin kinase / FMN adenylyltransferase: ribF.

## Menaquinone biosynthesis, chorismate (+ polyprenyl-PP) => menaquinol (module M00116, complete in this genome)
(1) Chorismate <=> Isochorismate (R01717, EC 5.4.4.2). Catalysed by menaquinone-specific isochorismate synthase: menF (NCTC12003_01570).
(2) Isochorismate => 2-Succinyl-5-enolpyruvyl-6-hydroxy-3-cyclohexene-1-carboxylate. Isochorismate + 2-Oxoglutarate <=> 2-Succinyl-5-enolpyruvyl-6-hydroxy-3-cyclohexene-1-carboxylate + CO2 (R08165, EC 2.2.1.9). Catalysed by 2-succinyl-5-enolpyruvyl-6-hydroxy-3-cyclohexene-1-carboxylate synthase: menD (NCTC12003_01571).
(3) 2-Succinyl-5-enolpyruvyl-6-hydroxy-3-cyclohexene-1-carboxylate => (1R,6R)-6-Hydroxy-2-succinylcyclohexa-2,4-diene-1-carboxylate. 2-Succinyl-5-enolpyruvyl-6-hydroxy-3-cyclohexene-1-carboxylate <=> (1R,6R)-6-Hydroxy-2-succinylcyclohexa-2,4-diene-1-carboxylate + Pyruvate (R08166, EC 4.2.99.20). Catalysed by 2-succinyl-6-hydroxy-2,4-cyclohexadiene-1-carboxylate synthase: menH (NCTC12003_01572).
(4) (1R,6R)-6-Hydroxy-2-succinylcyclohexa-2,4-diene-1-carboxylate => 2-Succinylbenzoate. 2-Succinylbenzoate + H2O <=> (1R,6R)-6-Hydroxy-2-succinylcyclohexa-2,4-diene-1-carboxylate (R04031, EC 4.2.1.113). Catalysed by o-succinylbenzoate synthase: menC (NCTC12003_01574).
(5) 2-Succinylbenzoate => 2-Succinylbenzoyl-CoA. ATP + 2-Succinylbenzoate + CoA <=> AMP + Diphosphate + 2-Succinylbenzoyl-CoA (R04030, EC 6.2.1.26). Catalysed by o-succinylbenzoate---CoA ligase: menE (NCTC12003_01575).
(6) 2-Succinylbenzoyl-CoA => 1,4-Dihydroxy-2-naphthoyl-CoA. 2-Succinylbenzoyl-CoA <=> 1,4-Dihydroxy-2-naphthoyl-CoA + H2O (R07263, EC 4.1.3.36). Catalysed by naphthoate synthase: menB (NCTC12003_01573).
(7) 1,4-Dihydroxy-2-naphthoyl-CoA => 1,4-Dihydroxy-2-naphthoate. 1,4-Dihydroxy-2-naphthoyl-CoA + H2O <=> 1,4-Dihydroxy-2-naphthoate + CoA (R07262, EC 3.1.2.28). Catalysed by 1,4-dihydroxy-2-naphthoyl-CoA hydrolase: ydiI (NCTC12003_02316).
(8) 1,4-Dihydroxy-2-naphthoate + all-trans-Polyprenyl diphosphate => Demethylmenaquinol. all-trans-Polyprenyl diphosphate + 1,4-Dihydroxy-2-naphthoate <=> Demethylmenaquinol + Diphosphate + CO2 (R10757, EC 2.5.1.74). Catalysed by 1,4-dihydroxy-2-naphthoate polyprenyltransferase: menA (NCTC12003_03848).
(9) Demethylmenaquinol => Menaquinol. Demethylmenaquinol + S-Adenosyl-L-methionine <=> Menaquinol + S-Adenosyl-L-homocysteine (R09736, EC 2.1.1.163). Catalysed by demethylmenaquinone methyltransferase / 2-methoxy-6-polyprenyl-1,4-benzoquinol methylase: ubiE (NCTC12003_00580).

## Ubiquinone biosynthesis, prokaryotes, chorismate (+ polyprenyl-PP) => ubiquinol (module M00117, complete in this genome)
(1) Chorismate <=> 4-Hydroxybenzoate. 4-Hydroxybenzoate + Pyruvate <=> Chorismate (R01302, EC 4.1.3.40). Catalysed by chorismate lyase: ubiC (NCTC12003_00440).
(2) 4-Hydroxybenzoate + all-trans-Polyprenyl diphosphate => 4-Hydroxy-3-polyprenylbenzoate. all-trans-Polyprenyl diphosphate + 4-Hydroxybenzoate <=> 4-Hydroxy-3-polyprenylbenzoate + Diphosphate (R05000, EC 2.5.1.39). Catalysed by 4-hydroxybenzoate polyprenyltransferase: ubiA (NCTC12003_00441).
(3) 4-Hydroxy-3-polyprenylbenzoate => 2-Polyprenylphenol. 2-Polyprenylphenol + CO2 <=> 4-Hydroxy-3-polyprenylbenzoate (R04985, EC 4.1.1.98). Catalysed by 4-hydroxy-3-polyprenylbenzoate decarboxylase: ubiD (NCTC12003_00588); flavin prenyltransferase: pad1 (NCTC12003_01539).
(4) 2-Polyprenylphenol => 2-Polyprenyl-6-hydroxyphenol. 2-Polyprenylphenol + NADPH + H+ + Oxygen <=> 2-Polyprenyl-6-hydroxyphenol + NADP+ + H2O (R08768, EC 1.14.13.240). Catalysed by 2-polyprenylphenol 6-hydroxylase: ubiF_1 (NCTC12003_01292).
(5) 2-Polyprenyl-6-hydroxyphenol => 2-Polyprenyl-6-methoxyphenol. 2-Polyprenyl-6-hydroxyphenol + S-Adenosyl-L-methionine <=> 2-Polyprenyl-6-methoxyphenol + S-Adenosyl-L-homocysteine (R08769, EC 2.1.1.222). Catalysed by 2-polyprenyl-6-hydroxyphenyl methylase / 3-demethylubiquinone-9 3-methyltransferase: ubiG (NCTC12003_01582).
(6) 2-Polyprenyl-6-methoxyphenol => 2-Methoxy-6-all-trans-polyprenyl-1,4-benzoquinol. 2-Polyprenyl-6-methoxyphenol + Oxygen <=> 2-Methoxy-6-all-trans-polyprenyl-1,4-benzoquinol + H2O (R12658, EC 1.14.13.-). Catalysed by 2-octaprenyl-6-methoxyphenol hydroxylase: ubiH (NCTC12003_01291).
(7) 2-Methoxy-6-all-trans-polyprenyl-1,4-benzoquinol => 5-Methoxy-2-methyl-3-(all-trans-polyprenyl)benzene-1,4-diol. S-Adenosyl-L-methionine + 2-Methoxy-6-all-trans-polyprenyl-1,4-benzoquinol <=> S-Adenosyl-L-homocysteine + 5-Methoxy-2-methyl-3-(all-trans-polyprenyl)benzene-1,4-diol (R09737, EC 2.1.1.201). Catalysed by demethylmenaquinone methyltransferase / 2-methoxy-6-polyprenyl-1,4-benzoquinol methylase: ubiE.
(8) 5-Methoxy-2-methyl-3-(all-trans-polyprenyl)benzene-1,4-diol => 3-Demethylubiquinol. 5-Methoxy-2-methyl-3-(all-trans-polyprenyl)benzene-1,4-diol + Reduced acceptor + Oxygen <=> 3-Demethylubiquinol + Acceptor + H2O (R12067, EC 1.14.99.60). Catalysed by 3-demethoxyubiquinol 3-hydroxylase: ubiF_2 (NCTC12003_02968).
(9) 3-Demethylubiquinol => Ubiquinol. S-Adenosyl-L-methionine + 3-Demethylubiquinol <=> S-Adenosyl-L-homocysteine + Ubiquinol (R12657, EC 2.1.1.64). Catalysed by 2-polyprenyl-6-hydroxyphenyl methylase / 3-demethylubiquinone-9 3-methyltransferase: ubiG.

## Tetrahydrofolate biosynthesis, GTP => THF (module M00126, complete in this genome)
(1) GTP => Formamidopyrimidine nucleoside triphosphate. GTP + H2O <=> Formamidopyrimidine nucleoside triphosphate (R00428, EC 3.5.4.16). Catalysed by GTP cyclohydrolase IA: folE (NCTC12003_02859).
(2) Formamidopyrimidine nucleoside triphosphate => 2,5-Diaminopyrimidine nucleoside triphosphate. Formamidopyrimidine nucleoside triphosphate + H2O <=> 2,5-Diaminopyrimidine nucleoside triphosphate + Formate (R05046, EC 3.5.4.16). Catalysed by GTP cyclohydrolase IA: folE.
(3) 2,5-Diaminopyrimidine nucleoside triphosphate <=> 2,5-Diamino-6-(5'-triphosphoryl-3',4'-trihydroxy-2'-oxopentyl)-amino-4-oxopyrimidine (R05048, EC 3.5.4.16). Catalysed by GTP cyclohydrolase IA: folE.
(4) 2,5-Diamino-6-(5'-triphosphoryl-3',4'-trihydroxy-2'-oxopentyl)-amino-4-oxopyrimidine => 7,8-Dihydroneopterin 3'-triphosphate. 7,8-Dihydroneopterin 3'-triphosphate + H2O <=> 2,5-Diamino-6-(5'-triphosphoryl-3',4'-trihydroxy-2'-oxopentyl)-amino-4-oxopyrimidine (R04639, EC 3.5.4.16). Catalysed by GTP cyclohydrolase IA: folE.
(5) 7,8-Dihydroneopterin 3'-triphosphate => Dihydroneopterin phosphate. 7,8-Dihydroneopterin 3'-triphosphate + H2O <=> Dihydroneopterin phosphate + Diphosphate (R04638, EC 3.6.1.67). Catalysed by dihydroneopterin triphosphate diphosphatase: nudB (NCTC12003_02180).
(6) Dihydroneopterin phosphate => 7,8-Dihydroneopterin. Reaction R04621. No gene is listed for this step.
* Alternative to steps 5-6: 7,8-Dihydroneopterin 3'-triphosphate => 7,8-Dihydroneopterin. 7,8-Dihydroneopterin 3'-triphosphate + 3 H2O <=> 7,8-Dihydroneopterin + 3 Orthophosphate (R04620, EC 3.1.3.1). Catalysed by alkaline phosphatase: phoA (NCTC12003_00617).
(7) 7,8-Dihydroneopterin => 6-(Hydroxymethyl)-7,8-dihydropterin. 7,8-Dihydroneopterin <=> Glycolaldehyde + 6-(Hydroxymethyl)-7,8-dihydropterin (R03504, EC 4.1.2.25). Catalysed by 7,8-dihydroneopterin aldolase/epimerase/oxygenase: folB (NCTC12003_03132).
(8) 6-(Hydroxymethyl)-7,8-dihydropterin => 6-Hydroxymethyl-7,8-dihydropterin diphosphate. ATP + 6-(Hydroxymethyl)-7,8-dihydropterin <=> AMP + 6-Hydroxymethyl-7,8-dihydropterin diphosphate (R03503, EC 2.7.6.3). Catalysed by 2-amino-4-hydroxy-6-hydroxymethyldihydropteridine diphosphokinase: folK (NCTC12003_01038).
(9) From the product of step 7: 6-(Hydroxymethyl)-7,8-dihydropterin => Dihydropteroate. 6-(Hydroxymethyl)-7,8-dihydropterin + 4-Aminobenzoate <=> Dihydropteroate + H2O (R03066, EC 2.5.1.15). Catalysed by dihydropteroate synthase: folP (NCTC12003_03628).
(10) From the product of step 8: 6-Hydroxymethyl-7,8-dihydropterin diphosphate => Dihydropteroate. 6-Hydroxymethyl-7,8-dihydropterin diphosphate + 4-Aminobenzoate <=> Diphosphate + Dihydropteroate (R03067, EC 2.5.1.15). Catalysed by dihydropteroate synthase: folP.
(11) Dihydropteroate => Dihydrofolate. ATP + Dihydropteroate + L-Glutamate <=> ADP + Orthophosphate + Dihydrofolate (R02237, EC 6.3.2.12, 6.3.2.17). Catalysed by dihydrofolate synthase / folylpolyglutamate synthase: folC (NCTC12003_01535).
(12) Dihydrofolate <=> Tetrahydrofolate. Tetrahydrofolate + NAD+ <=> Dihydrofolate + NADH + H+ (R00936, EC 1.5.1.3). Catalysed by dihydrofolate reductase: folA (NCTC12003_03111). Alternatively: Tetrahydrofolate + NADP+ <=> Dihydrofolate + NADPH + H+ (R00939, EC 1.5.1.3). Catalysed by dihydrofolate reductase: folA.

## Thiamine biosynthesis, prokaryotes, AIR (+ DXP/tyrosine) => TMP/TPP (module M00127, complete in this genome)
(1) Sulfur-carrier protein => Adenylyl-[sulfur-carrier protein]. Sulfur-carrier protein + ATP <=> Adenylyl-[sulfur-carrier protein] + Diphosphate (R07459, EC 2.7.7.73). Catalysed by sulfur carrier protein ThiS adenylyltransferase: thiF (NCTC12003_00402).
(2) Adenylyl-[sulfur-carrier protein] => Thiocarboxy-[sulfur-carrier protein]. [Enzyme]-S-sulfanylcysteine + Adenylyl-[sulfur-carrier protein] + Reduced acceptor <=> AMP + Thiocarboxy-[sulfur-carrier protein] + [Enzyme]-cysteine + Acceptor (R07461, EC 2.8.1.4). Catalysed by tRNA uracil 4-sulfurtransferase: thiI (NCTC12003_00747).
(3) New starting compound: L-Tyrosine => Iminoglycine. L-Tyrosine + S-Adenosyl-L-methionine + Reduced acceptor <=> Iminoglycine + 4-Cresol + 5'-Deoxyadenosine + L-Methionine + Acceptor (R10246, EC 4.1.99.19). Catalysed by 2-iminoacetate synthase: thiH (NCTC12003_00399).
(4) 1-Deoxy-D-xylulose 5-phosphate + Iminoglycine + Thiocarboxy-[sulfur-carrier protein] => 2-[(2R,5Z)-2-Carboxy-4-methylthiazol-5(2H)-ylidene]ethyl phosphate. 1-Deoxy-D-xylulose 5-phosphate + Iminoglycine + Thiocarboxy-[sulfur-carrier protein] <=> 2-[(2R,5Z)-2-Carboxy-4-methylthiazol-5(2H)-ylidene]ethyl phosphate + Sulfur-carrier protein + 2 H2O (R10247, EC 2.8.1.10). Catalysed by thiazole synthase: thiG (NCTC12003_00400).
(5) 2-[(2R,5Z)-2-Carboxy-4-methylthiazol-5(2H)-ylidene]ethyl phosphate => 2-(2-Carboxy-4-methylthiazol-5-yl)ethyl phosphate. Reaction R09977. No gene is listed for this step.
(6) New starting compound: Aminoimidazole ribotide => 4-Amino-2-methyl-5-(phosphooxymethyl)pyrimidine. Aminoimidazole ribotide + S-Adenosyl-L-methionine <=> 4-Amino-2-methyl-5-(phosphooxymethyl)pyrimidine + 5'-Deoxyadenosine + L-Methionine + Formate + CO (R03472, EC 4.1.99.17). Catalysed by phosphomethylpyrimidine synthase: thiC (NCTC12003_00404).
(7) 4-Amino-2-methyl-5-(phosphooxymethyl)pyrimidine => 4-Amino-5-hydroxymethyl-2-methylpyrimidine diphosphate. ATP + 4-Amino-2-methyl-5-(phosphooxymethyl)pyrimidine <=> ADP + 4-Amino-5-hydroxymethyl-2-methylpyrimidine diphosphate (R04509, EC 2.7.4.7). Catalysed by hydroxymethylpyrimidine/phosphomethylpyrimidine kinase: thiD (NCTC12003_01780).
(8) 4-Amino-5-hydroxymethyl-2-methylpyrimidine diphosphate + 2-(2-Carboxy-4-methylthiazol-5-yl)ethyl phosphate => Thiamin monophosphate. 4-Amino-5-hydroxymethyl-2-methylpyrimidine diphosphate + 2-(2-Carboxy-4-methylthiazol-5-yl)ethyl phosphate <=> Thiamin monophosphate + Diphosphate + CO2 (R10712, EC 2.5.1.3). Catalysed by thiamine-phosphate pyrophosphorylase: thiE (NCTC12003_00403).
(9) Thiamin monophosphate => Thiamin diphosphate. ATP + Thiamin monophosphate <=> ADP + Thiamin diphosphate (R00617, EC 2.7.4.16). Catalysed by thiamine-monophosphate kinase: thiL (NCTC12003_00730).

## Siroheme biosynthesis, glutamyl-tRNA => siroheme (module M00846, complete in this genome)
(1) L-Glutamyl-tRNA(Glu) => (S)-4-Amino-5-oxopentanoate. Reaction R04109 (hemA), as in step 2 of module M00121.
(2) (S)-4-Amino-5-oxopentanoate => 5-Aminolevulinate. Reaction R02272 (hemL), as in step 3 of module M00121.
(3) 5-Aminolevulinate => Porphobilinogen. Reaction R00036 (hemB), as in step 4 of module M00121.
(4) Porphobilinogen => Hydroxymethylbilane. Reaction R00084 (hemC), as in step 5 of module M00121.
(5) Hydroxymethylbilane => Uroporphyrinogen III. Reaction R03165 (NCTC12003_03717), as in step 6 of module M00121.
(6) Uroporphyrinogen III => Precorrin 2. 2 S-Adenosyl-L-methionine + Uroporphyrinogen III <=> 2 S-Adenosyl-L-homocysteine + Precorrin 2 (R03194, EC 2.1.1.107). Catalysed by uroporphyrin-III C-methyltransferase / precorrin-2 dehydrogenase / sirohydrochlorin ferrochelatase: cysG (NCTC12003_00945); uroporphyrin-III C-methyltransferase: hemX (NCTC12003_03718).
(7) Precorrin 2 => Sirohydrochlorin. Precorrin 2 + NAD+ <=> Sirohydrochlorin + NADH + H+ (R03947, EC 1.3.1.76). Catalysed by uroporphyrin-III C-methyltransferase / precorrin-2 dehydrogenase / sirohydrochlorin ferrochelatase: cysG.
(8) Sirohydrochlorin => Siroheme. Siroheme + 2 H+ <=> Fe2+ + Sirohydrochlorin (R02864, EC 4.99.1.4). Catalysed by uroporphyrin-III C-methyltransferase / precorrin-2 dehydrogenase / sirohydrochlorin ferrochelatase: cysG.

## Pyridoxal phosphate biosynthesis, erythrose-4P => pyridoxal-P (module M00124, complete in this genome)
(1) D-Erythrose 4-phosphate <=> 4-Phospho-D-erythronate. D-Erythrose 4-phosphate + NAD+ + H2O <=> 4-Phospho-D-erythronate + NADH + H+ (R01825, EC 1.2.1.72). Catalysed by D-erythrose 4-phosphate dehydrogenase: epd (NCTC12003_00794).
(2) 4-Phospho-D-erythronate <=> 2-Oxo-3-hydroxy-4-phosphobutanoate. 4-Phospho-D-erythronate + NAD+ <=> 2-Oxo-3-hydroxy-4-phosphobutanoate + NADH + H+ (R04210, EC 1.1.1.290). Catalysed by erythronate-4-phosphate dehydrogenase: pdxB (NCTC12003_01530).
(3) 2-Oxo-3-hydroxy-4-phosphobutanoate <=> O-Phospho-4-hydroxy-L-threonine. O-Phospho-4-hydroxy-L-threonine + 2-Oxoglutarate <=> 2-Oxo-3-hydroxy-4-phosphobutanoate + L-Glutamate (R05085, EC 2.6.1.52). Catalysed by phosphoserine aminotransferase: serC (NCTC12003_02756).
(4) O-Phospho-4-hydroxy-L-threonine => 2-Amino-3-oxo-4-phosphonooxybutyrate. O-Phospho-4-hydroxy-L-threonine + NAD+ <=> 2-Amino-3-oxo-4-phosphonooxybutyrate + NADH + H+ (R05681, EC 1.1.1.262). Catalysed by 4-hydroxythreonine-4-phosphate dehydrogenase: pdxA (NCTC12003_03107).
(5) 2-Amino-3-oxo-4-phosphonooxybutyrate => 3-Amino-2-oxopropyl phosphate. 2-Amino-3-oxo-4-phosphonooxybutyrate <=> 3-Amino-2-oxopropyl phosphate + CO2 (R07406, EC 1.1.1.262). Catalysed by 4-hydroxythreonine-4-phosphate dehydrogenase: pdxA.
(6) 3-Amino-2-oxopropyl phosphate => Pyridoxine phosphate. 3-Amino-2-oxopropyl phosphate + 1-Deoxy-D-xylulose 5-phosphate <=> Pyridoxine phosphate + Orthophosphate + 2 H2O (R05838, EC 2.6.99.2). Catalysed by pyridoxine 5-phosphate synthase: pdxJ (NCTC12003_01411).
(7) Pyridoxine phosphate => Pyridoxal phosphate. Pyridoxine phosphate + Oxygen <=> Hydrogen peroxide + Pyridoxal phosphate (R00278, EC 1.4.3.5). Catalysed by pyridoxamine 5'-phosphate oxidase: pdxH (NCTC12003_02285).

## De novo pyrimidine biosynthesis, glutamine (+ PRPP) => UMP (module M00051, complete in this genome)
(1) L-Glutamine => Carbamoyl phosphate. 2 ATP + L-Glutamine + HCO3- + H2O <=> 2 ADP + Orthophosphate + L-Glutamate + Carbamoyl phosphate (R00575, EC 6.3.5.5). Catalysed by carbamoyl-phosphate synthase large subunit: carB (NCTC12003_00696), NCTC12003_03350; carbamoyl-phosphate synthase small subunit: carA (NCTC12003_00695).
(2) Carbamoyl phosphate => N-Carbamoyl-L-aspartate. Carbamoyl phosphate + L-Aspartate <=> Orthophosphate + N-Carbamoyl-L-aspartate (R01397, EC 2.1.3.2). Catalysed by aspartate carbamoyltransferase catalytic subunit: pyrB (NCTC12003_03593); aspartate carbamoyltransferase regulatory subunit: pyrI (NCTC12003_03594).
(3) N-Carbamoyl-L-aspartate => (S)-Dihydroorotate. (S)-Dihydroorotate + H2O <=> N-Carbamoyl-L-aspartate (R01993, EC 3.5.2.3). Catalysed by dihydroorotase: pyrC (NCTC12003_02633), NCTC12003_03203.
(4) (S)-Dihydroorotate => Orotate. (S)-Dihydroorotate + Quinone <=> Orotate + Hydroquinone (R01868, EC 1.3.5.2). Catalysed by dihydroorotate dehydrogenase: pyrD (NCTC12003_02731).
(5) Orotate + 5-Phospho-alpha-D-ribose 1-diphosphate => Orotidine 5'-phosphate. Orotidine 5'-phosphate + Diphosphate <=> Orotate + 5-Phospho-alpha-D-ribose 1-diphosphate (R01870, EC 2.4.2.10). Catalysed by orotate phosphoribosyltransferase: pyrE (NCTC12003_03924).
(6) Orotidine 5'-phosphate => UMP. Orotidine 5'-phosphate <=> UMP + CO2 (R00965, EC 4.1.1.23). Catalysed by orotidine-5'-phosphate decarboxylase: pyrF (NCTC12003_01943).

## Pyrimidine ribonucleotide biosynthesis, UMP => UDP/UTP,CDP/CTP (module M00052, complete in this genome)
(1) UMP <=> UDP. ATP + UMP <=> ADP + UDP (R00158, EC 2.7.4.22). Catalysed by uridylate kinase: pyrH (NCTC12003_03054).
(2) UDP <=> UTP. ATP + UDP <=> ADP + UTP (R00156, EC 2.7.4.6). Catalysed by nucleoside-diphosphate kinase: ndk (NCTC12003_01451).
(3) UTP => CTP. ATP + UTP + Ammonia <=> ADP + Orthophosphate + CTP (R00571, EC 6.3.4.2). Catalysed by CTP synthase: pyrG (NCTC12003_01052). Alternatively: ATP + UTP + L-Glutamine + H2O <=> ADP + Orthophosphate + CTP + L-Glutamate (R00573, EC 6.3.4.2). Catalysed by CTP synthase: pyrG.
(4) CTP <=> CDP. ATP + CDP <=> ADP + CTP (R00570, EC 2.7.4.6). Catalysed by nucleoside-diphosphate kinase: ndk.

## NAD biosynthesis, aspartate => quinolinate => NAD (module M00115, complete in this genome)
(1) L-Aspartate => Iminoaspartate. L-Aspartate + Oxygen <=> Iminoaspartate + Hydrogen peroxide (R00481, EC 1.4.3.16). Catalysed by L-aspartate oxidase: nadB (NCTC12003_01401).
(2) Iminoaspartate => Quinolinate. Quinolinate + 2 H2O + Orthophosphate <=> Iminoaspartate + Glycerone phosphate (R04292, EC 2.5.1.72). Catalysed by quinolinate synthase: nadA (NCTC12003_02916).
